Fluorobenzoate degradation in Gardnerella vaginalis
Subsystem of 2702.299 (emmamglass/Gardnerella_Pangenome), a genome-scale metabolic model of Gardnerella vaginalis. It holds 3 reactions and 3 genes.
The model file names no subsystems; reactions are grouped by the subsystem or pathway that their identifiers have in BiGG, VMH, KEGG or MetaCyc, so a group may be only a fragment of its pathway.
Identifiers like lgl:AO203_08880 are KEGG genes, often of other species, which seem to stand in for this genome's matching genes.

reaction | equation | compartment | EC | gene rule | PMID
5-fluoromuconolactone lactonohydrolase | 5-Fluoromuconolactone + H2O <-> F- + 2 H+ + Maleylacetate | cytosol | 3.1.1.45 | lgl:AO203_08880 or put:PT7_0456 | -
4-fluoromuconolactone lactonohydrolase | 4-Fluoromuconolactone + H2O <-> 2 H+ + F- + Maleylacetate | cytosol | 3.1.1.45 | lgl:AO203_08880 or put:PT7_0456 | -
4-fluoromuconolactone lyase (decyclizing) | 4-Fluoromuconolactone -> 3-Fluoro-cis,cis-muconate + H+ | cytosol | 5.5.1.1 | bfd:NCTC4823_00647 | -

Genes: lgl:AO203_08880, put:PT7_0456, bfd:NCTC4823_00647